AGORA2 Blautia torques ERR2230088: Ubiquinone and other terpenoid-quinone biosynthesis
Organism: Blautia torques ERR2230088
13 reactions.

reaction | equation | compartment | EC | gene rule | PMID
Chorismate pyruvate lyase | chorismate => 4-hydroxybenzoate + Pyruvate | cytosol | 4.1.3.40 | - | -
Hydroxybenzoate octaprenyltransferase | 4-hydroxybenzoate + all-trans-Octaprenyl diphosphate => 3-Octaprenyl-4-hydroxybenzoate + Diphosphate | cytosol | 2.5.1.39 | - | -
Octaprenyl-hydroxybenzoate decarboxylase | 3-Octaprenyl-4-hydroxybenzoate + H+ => 2-Octaprenylphenol + CO2 | cytosol | 4.1.1.- | - | -
2-Octaprenylphenol hydroxylase (anaerobic) | 2-Octaprenylphenol + 2 ATP + 3 H2O + NAD+ => 2-Octaprenyl-6-hydroxyphenol + 2 ADP + 3 H+ + NADH + 2 phosphate | cytosol | - | - | -
2-octaprenyl-6-hydroxyphenol methylase | 2-Octaprenyl-6-hydroxyphenol + S-Adenosyl-L-methionine => 2-Octaprenyl-6-methoxyphenol + S-Adenosyl-L-homocysteine + H+ | cytosol | 2.1.1.222, 2.1.1.64 | - | -
2-octaprenyl-6-methoxyphenol hydroxylase (anaerobic) | 2-Octaprenyl-6-methoxyphenol + 2 ATP + 3 H2O + NAD+ => 2-Octaprenyl-6-methoxy-1,4-benzoquinol + 2 ADP + 3 H+ + NADH + 2 phosphate | cytosol | 1.14.13.- | - | -
2-Octaprenyl-6-methoxy-benzoquinol methylase | 2-Octaprenyl-6-methoxy-1,4-benzoquinol + S-Adenosyl-L-methionine => 2-Octaprenyl-3-methyl-6-methoxy- 1,4-benzoquinol + S-Adenosyl-L-homocysteine + H+ | cytosol | 2.1.1.201 | - | -
2-Octaprenyl-3-methyl-6-methoxy-1,4-benzoquinol hydroxylase (anaerobic) | 2-Octaprenyl-3-methyl-6-methoxy- 1,4-benzoquinol + 2 ATP + 3 H2O + NAD+ => 2-Octaprenyl-3-methyl-5-hydroxy-6-methoxy-1,4-benzoquinol + 2 ADP + 3 H+ + NADH + 2 phosphate | cytosol | 1.14.13.- | - | -
3-Dimethylubiquinonol 3-methyltransferase | 2-Octaprenyl-3-methyl-5-hydroxy-6-methoxy-1,4-benzoquinol + S-Adenosyl-L-methionine => S-Adenosyl-L-homocysteine + H+ + Ubiquinol-8 | cytosol | 2.1.1.64 | - | -
S-adenosylmethione:2-demthylmenaquinone methyltransferase (menaquinone 7), reversed | S-Adenosyl-L-homocysteine + H+ + Menaquinone 7 => 2-Demethylmenaquinone 7 + S-Adenosyl-L-methionine | cytosol | 2.1.1.163 | - | -
1,4-dihydroxy-2-naphthoate polyprenyltransferase | 2-Demethylmenaquinone 7 + CO2 + NADH + Diphosphate => 1,4-Dihydroxy-2-naphthoate + all-trans-Heptaprenyl diphosphate + NAD+ | cytosol | 2.5.1.74 | - | -
1,4-dihydroxy-2-naphthoate octaprenyltransferase | 1,4-Dihydroxy-2-naphthoate + H+ + all-trans-Octaprenyl diphosphate => 2-Demethylmenaquinol 8 + CO2 + Diphosphate | cytosol | 2.5.1.74 | - | -
S-adenosylmethione:2-demthylmenaquinole methyltransferase (menaquinone 8) | 2-Demethylmenaquinol 8 + S-Adenosyl-L-methionine => S-Adenosyl-L-homocysteine + H+ + Menaquinol 8 | cytosol | 2.1.1.163 | - | -